# Cardiolipin Biosynthesis CL(13:0/i-17:0/19:0/22:0) (SMP0272675)

Organism: Mus musculus
Category: Metabolite Pathway / Metabolic

## Description
Cardiolipin (CL) is an important component of the inner mitochondrial membrane where it constitutes about 20% of the total lipid composition. It is essential for the optimal function of numerous enzymes that are involved in mitochondrial energy metabolism (Wikipedia). Cardiolipin biosynthesis occurs mainly in the mitochondria, but there also exists an alternative synthesis route for CDP-diacylglycerol that takes place in the endoplasmic reticulum. This second route may supplement this pathway. All membrane-localized enzymes are coloured dark green in the image. First, dihydroxyacetone phosphate (or glycerone phosphate) from glycolysis is used by the cytosolic enzyme glycerol-3-phosphate dehydrogenase [NAD(+)] to synthesize sn-glycerol 3-phosphate. Second, the mitochondrial outer membrane enzyme glycerol-3-phosphate acyltransferase esterifies an acyl-group to the sn-1 position of sn-glycerol 3-phosphate to form 1-acyl-sn-glycerol 3-phosphate (lysophosphatidic acid or LPA). Third, the enzyme 1-acyl-sn-glycerol-3-phosphate acyltransferase converts LPA into phosphatidic acid (PA or 1,2-diacyl-sn-glycerol 3-phosphate) by esterifying an acyl-group to the sn-2 position of the glycerol backbone. PA is then transferred to the inner mitochondrial membrane to continue cardiolipin synthesis. Fourth, magnesium-dependent phosphatidate cytidylyltransferase catalyzes the conversion of PA into CDP-diacylglycerol. Fifth, CDP-diacylglycerol--glycerol-3-phosphate 3-phosphatidyltransferase synthesizes phosphatidylglycerophosphate (PGP). Sixth, phosphatidylglycerophosphatase and protein-tyrosine phosphatase dephosphorylates PGP to form phosphatidylglycerol (PG). Last, cardiolipin synthase catalyzes the synthesis of cardiolipin by transferring a phosphatidyl group from a second CDP-diacylglycerol to PG. It requires a divalent metal cation cofactor.

## References
PMID 3027100, PMID 3755721, PMID 3015943, PMID 1721057, PMID 16682971, PMID 16141072